SRR9222456.asm1 (Gibbons-Lab/2021_microbiome_course_data): Carbohydrate Metabolism
Organism: an organism or community that the file does not name
10 reactions and 9 genes.
The model file names no subsystems; reactions are grouped by the subsystem or pathway that their identifiers have in BiGG, VMH, KEGG or MetaCyc, so a group may be only a fragment of its pathway.

1. 6-phospho-beta-galactosidase
   H2O + Lactose-6-phosphate <=> D-Galactose 6-phosphate + Beta-D-Glucose  (cytosol)
   Genes: k79_152_2

2. ATP D-glucose 6-phosphotransferase
   ATP + Beta-D-Glucose => ADP + Beta D glucose 6 phosphate + H+  (cytosol)
   Genes: k79_151_54

3. Arbutin 6-phosphate glucohydrolase
   Arbutin 6-phosphate + H2O => Beta D glucose 6 phosphate + Hydroquinone  (cytosol)
   Genes: k79_122_7

4. N-acetyl-D-mannosamine kinase
   N-Acetyl-D-mannosamine + ATP => N-Acetyl-D-mannosamine 6-phosphate + ADP + H+  (cytosol)
   Genes: k79_100_158

5. Aldose 1-epimerase, EC 5.1.3.3
   Alpha D-glucose <=> D-Glucose  (cytosol)
   Genes: k79_14_49

6. Hexokinase (D-glucose:ATP)
   ATP + D-Glucose => ADP + D-Glucose 6-phosphate + H+  (cytosol)
   Genes: k79_151_54

7. Hexokinase (D-fructose:ATP)
   ATP + D-Fructose => ADP + D-Fructose 6-phosphate + H+  (cytosol)
   Genes: k79_88_47

8. Phosphoglycolate phosphatase
   2-Phosphoglycolate + H2O => Glycolate + Phosphate  (cytosol)
   Genes: k79_6_13

9. Ribokinase reversible
   ATP + D-Ribose => ADP + Alpha-D-Ribose 5-phosphate + H+  (cytosol)
   Genes: k79_100_103

10. Tagatose-6-phosphate kinase
   ATP + D-Tagatose 6-phosphate => ADP + D-Tagatose 1,6-biphosphate + H+  (cytosol)
   Genes: k79_152_38